# Vancomycin resistance - Xanthomonas oryzae pv. oryzae PXO99A
KEGG pathway xop01502
Organism: Xanthomonas oryzae pv. oryzae PXO99A (Prokaryotes > Bacteria > other Gammaproteobacteria > Xanthomonas)
Projected from a reference pathway through KEGG orthologs, so not all of it need apply to this organism.
Class: Human Diseases > Drug resistance: antimicrobial

## Genes
- PXO_04244: D-alanyl-D-alanine dipeptidase [K08641; EC 3.4.13.22]
- PXO_02772: D-alanine--D-alanine ligase
- PXO_04365: D-alanine--D-alanine ligase [K01921; EC 6.3.2.4]
- alr (PXO_03074): alanine racemase [K01775; EC 5.1.1.1]
- PXO_04370: UDP-N-acetylmuramoyl-tripeptide--D-alanyl-D-alanine ligase [K01929; EC 6.3.2.10]
- mraY (PXO_04369): phospho-N-acetylmuramoyl-pentapeptide-transferase [K01000; EC 2.7.8.13]
- murG (PXO_04367): undecaprenyldiphospho-muramoylpentapeptide beta-N-acetylglucosaminyltransferase [K02563; EC 2.4.1.227]
- PXO_04455: D-alanyl-D-alanine carboxypeptidase family [K07260; EC 3.4.17.14]
